One subsystem of Lactobacillus paucivorans strain DSM 22467 (Tjmoutinho/Lactobacillus), a genome-scale metabolic model of Levilactobacillus paucivorans: 9 reactions and 9 genes.
The model file names no subsystems; reactions are grouped by the subsystem or pathway that their identifiers have in BiGG, VMH, KEGG or MetaCyc, so a group may be only a fragment of its pathway.

- ATP + Mevalonic acid <=> ADP + H+ + 5-phosphomevalonate in the cytosol. ATP:(R)-mevalonate 5-phosphotransferase (EC 2.7.1.36), encoded by 616990_._3_._peg_._1449 or 616990_._3_._peg_._968.
- ATP + H+ + 5-phosphomevalonate <=> ADP + 5-diphosphomevalonate in the cytosol. ATP:(R)-5-phosphomevalonate phosphotransferase (EC 2.7.4.2), encoded by 616990_._3_._peg_._1451.
- ATP + 5-diphosphomevalonate => ADP + Phosphate + CO2 + Isopentenyldiphosphate in the cytosol. ATP:(R)-5-diphosphomevalonate carboxy-lyase (adding ATP; isopentenyl-diphosphate-forming) (EC 4.1.1.33), encoded by 616990_._3_._peg_._1450.
- Isopentenyldiphosphate + Farnesyldiphosphate => PPi + H+ + Geranylgeranyl diphosphate in the cytosol. trans,trans-Farnesyl-diphosphate:isopentenyl-diphosphate farnesyltranstransferase (EC 2.5.1.29), encoded by 616990_._3_._peg_._1171.
- Isopentenyldiphosphate <=> DMAPP in the cytosol. Isopentenyl-diphosphate delta3-delta2-isomerase (EC 5.3.3.2), encoded by 616990_._3_._peg_._1452.
- Isopentenyldiphosphate + DMAPP => PPi + H+ + Geranyldiphosphate in the cytosol. Dimethylallyl-diphosphate:isopentenyl-diphosphate (EC 2.5.1.1), encoded by 616990_._3_._peg_._1482.
- Isopentenyldiphosphate + Geranyldiphosphate => PPi + H+ + Farnesyldiphosphate in the cytosol. Geranyl-diphosphate:isopentenyl-diphosphate geranyltrans-transferase (EC 2.5.1.10), encoded by 616990_._3_._peg_._1482 or 616990_._3_._peg_._1482.
- 8 Isopentenyldiphosphate + Farnesyldiphosphate <=> 8 PPi + 8 H+ + Bactoprenyl diphosphate in the cytosol. Undecaprenyl diphosphate synthase (EC 2.5.1.31), encoded by 616990_._3_._peg_._748.
- 2 NAD + CoA + Mevalonic acid <=> 2 NADH + 2 H+ + HMG-CoA in the cytosol. (R)-Mevalonate:NAD+ oxidoreductase (CoA-acetylating) (EC 1.1.1.88), encoded by 616990_._3_._peg_._344.

Genes: 616990_._3_._peg_._1171, 616990_._3_._peg_._1452, 616990_._3_._peg_._1450, 616990_._3_._peg_._1449, 616990_._3_._peg_._968, 616990_._3_._peg_._344, 616990_._3_._peg_._1482, 616990_._3_._peg_._1451, 616990_._3_._peg_._748

Subsystem: Terpenoid backbone biosynthesis